A KEGG organism pathway
Organism: Staphylococcus aureus subsp. aureus M013 (CA-MRSA) (Prokaryotes > Bacteria > Bacilli > Staphylococcus)
Genes are placed on KEGG's reference pathway by orthology. The organism may not use every step.
Only part of this genome's gene assignments is listed here.

[Reaction sequence 1]
1) 2-Oxoglutarate + Enzyme N6-(lipoyl)lysine => [Dihydrolipoyllysine-residue succinyltransferase] S-succinyldihydrolipoyllysine. 2-Oxoglutarate + Thiamin diphosphate <=> 3-Carboxy-1-hydroxypropyl-ThPP + CO2 (R00621, EC 1.2.4.2). Catalysed by 2-oxoglutarate dehydrogenase E1 component: M013TW_1358. Then: 3-Carboxy-1-hydroxypropyl-ThPP + Enzyme N6-(lipoyl)lysine <=> [Dihydrolipoyllysine-residue succinyltransferase] S-succinyldihydrolipoyllysine + Thiamin diphosphate (R03316, EC 1.2.4.2). Catalysed by 2-oxoglutarate dehydrogenase E1 component: M013TW_1358. Alternatively: 2-Oxoglutarate + Enzyme N6-(lipoyl)lysine <=> [Dihydrolipoyllysine-residue succinyltransferase] S-succinyldihydrolipoyllysine + CO2 (R01700, EC 1.2.4.2). Catalysed by 2-oxoglutarate dehydrogenase E1 component: M013TW_1358.
2) [Dihydrolipoyllysine-residue succinyltransferase] S-succinyldihydrolipoyllysine <=> Succinyl-CoA + Enzyme N6-(dihydrolipoyl)lysine. Succinyl-CoA + Enzyme N6-(dihydrolipoyl)lysine <=> CoA + [Dihydrolipoyllysine-residue succinyltransferase] S-succinyldihydrolipoyllysine (R02570, EC 2.3.1.61). Catalysed by 2-oxoglutarate dehydrogenase E2 component (dihydrolipoamide succinyltransferase): sucB (M013TW_1357).
3) Enzyme N6-(dihydrolipoyl)lysine <=> Enzyme N6-(lipoyl)lysine. Enzyme N6-(dihydrolipoyl)lysine + NAD+ <=> Enzyme N6-(lipoyl)lysine + NADH + H+ (R07618, EC 1.8.1.4). Catalysed by dihydrolipoyl dehydrogenase: lpdA (M013TW_1028), lpdA (M013TW_1534).
  Alternative to steps 1-2: 2-Oxoglutarate <=> Succinyl-CoA. 2 Reduced ferredoxin + Succinyl-CoA + CO2 + 2 H+ <=> 2 Oxidized ferredoxin + 2-Oxoglutarate + CoA (R01197, EC 1.2.7.11, 1.2.7.3). Catalysed by 2-oxoglutarate/2-oxoacid ferredoxin oxidoreductase subunit alpha: M013TW_1231; 2-oxoglutarate/2-oxoacid ferredoxin oxidoreductase subunit beta: M013TW_1232.
4) Succinyl-CoA <=> Succinate. ATP + Succinate + CoA <=> ADP + Orthophosphate + Succinyl-CoA (R00405, EC 6.2.1.5). Catalysed by succinyl-CoA synthetase alpha subunit: sucD (M013TW_1184); succinyl-CoA synthetase beta subunit: sucC (M013TW_1183).
5) Succinate <=> Fumarate. Quinone + Succinate <=> Hydroquinone + Fumarate (R02164, EC 1.3.5.1). Catalysed by succinate dehydrogenase flavoprotein subunit: sdhA (M013TW_1081); succinate dehydrogenase iron-sulfur subunit: sdhB (M013TW_1082).
6) Fumarate <=> (S)-Malate. (S)-Malate <=> Fumarate + H2O (R01082, EC 4.2.1.2). Catalysed by fumarate hydratase, class II: fumC (M013TW_1857).
7) (S)-Malate => Oxaloacetate. (S)-Malate + Quinone <=> Oxaloacetate + Hydroquinone (R00361, EC 1.1.5.4). Catalysed by malate dehydrogenase (quinone): mqo (M013TW_2326), mqo (M013TW_2585).

[Reaction sequence 2 (genes listed for only part of it)]
1) Oxaloacetate + Acetyl-CoA <=> Citrate. Reaction R00351.
2) Citrate <=> Isocitrate. Citrate <=> cis-Aconitate + H2O (R01325, EC 4.2.1.3). Catalysed by aconitate hydratase A / 2-methylisocitrate dehydratase: acnA (M013TW_1297). Then: Isocitrate <=> cis-Aconitate + H2O (R01900, EC 4.2.1.3). Catalysed by aconitate hydratase A / 2-methylisocitrate dehydratase: acnA. Alternatively: Citrate <=> Isocitrate (R01324, EC 4.2.1.3). Catalysed by aconitate hydratase A / 2-methylisocitrate dehydratase: acnA.
3) Isocitrate => 2-Oxoglutarate. Isocitrate + NADP+ <=> Oxalosuccinate + NADPH + H+ (R01899, EC 1.1.1.42). Catalysed by isocitrate dehydrogenase: M013TW_1707. Then: Oxalosuccinate <=> 2-Oxoglutarate + CO2 (R00268, EC 1.1.1.42). Catalysed by isocitrate dehydrogenase: M013TW_1707. Alternatively: Isocitrate + NADP+ <=> 2-Oxoglutarate + CO2 + NADPH + H+ (R00267, EC 1.1.1.42). Catalysed by isocitrate dehydrogenase: M013TW_1707.

[Further reactions]
  Pyruvate <=> Acetyl-CoA. 2 Reduced ferredoxin + Acetyl-CoA + CO2 + 2 H+ <=> 2 Oxidized ferredoxin + Pyruvate + CoA (R01196, EC 1.2.7.11). Catalysed by 2-oxoglutarate/2-oxoacid ferredoxin oxidoreductase subunit alpha: M013TW_1231; 2-oxoglutarate/2-oxoacid ferredoxin oxidoreductase subunit beta: M013TW_1232.
  Pyruvate + Thiamin diphosphate => 2-(alpha-Hydroxyethyl)thiamine diphosphate. Pyruvate + Thiamin diphosphate <=> 2-(alpha-Hydroxyethyl)thiamine diphosphate + CO2 (R00014, EC 1.2.4.1). Catalysed by pyruvate dehydrogenase E1 component subunit alpha: pdhA (M013TW_1025).
  2-(alpha-Hydroxyethyl)thiamine diphosphate + Enzyme N6-(lipoyl)lysine <=> [Dihydrolipoyllysine-residue acetyltransferase] S-acetyldihydrolipoyllysine + Thiamin diphosphate (R03270, EC 1.2.4.1). Catalysed by pyruvate dehydrogenase E1 component subunit alpha: pdhA.
  Oxaloacetate => Phosphoenolpyruvate. ATP + Oxaloacetate <=> ADP + Phosphoenolpyruvate + CO2 (R00341, EC 4.1.1.49). Catalysed by phosphoenolpyruvate carboxykinase (ATP): pckA (M013TW_1801).

The pathway described above: Citrate cycle (TCA cycle) - Staphylococcus aureus subsp. aureus M013 (CA-MRSA)
KEGG pathway suu00020
Class: Metabolism > Carbohydrate metabolism

[Modules complete in this genome]
  Citrate cycle, first carbon oxidation, oxaloacetate => 2-oxoglutarate (M00010)
  Citrate cycle, second carbon oxidation, 2-oxoglutarate => oxaloacetate (M00011)
  Gluconeogenesis, oxaloacetate => fructose-6P (M00003)
